Sulfur metabolism in Sorangium cellulosum So ce56
Subsystem of KBase model GCF_000067165.1, a genome-scale metabolic model of Sorangium cellulosum So ce56. It holds 5 reactions and 5 genes.
The model file names no subsystems; reactions are grouped by the subsystem or pathway that their identifiers have in BiGG, VMH, KEGG or MetaCyc, so a group may be only a fragment of its pathway.

1. AMP,sulfite:acceptor oxidoreductase (adenosine-5'-phosphosulfate-forming) (rxn11934_c0), EC 1.8.99.2
   APS + FADH2 => FAD + AMP + 2 H+ + Sulfite  (cytosol)
   Genes: SCE_RS14125 and SCE_RS14120
   KEGG R08553

2. hydrogen-sulfide:NADP+ oxidoreductase (rxn00623_c0), EC 1.8.1.2, 1.8.2.2
   3 H2O + 3 NADP + H2S <=> 3 NADPH + 3 H+ + Sulfite  (cytosol)
   Genes: SCE_RS38925
   KEGG R00858

3. AMP,sulfite:thioredoxin-disulfide oxidoreductase(adenosine-5'-phosphosulfate-forming) (rxn05256_c0), EC 1.8.4.10
   APS + trdrd => AMP + H+ + Sulfite + trdox  (cytosol)
   Genes: SCE_RS42500
   KEGG R07176

4. adenosine 3',5'-bisphosphate,sulfite:oxidized-thioredoxin oxidoreductase (3'-phosphoadenosine-5'-phosphosulfate -forming) (rxn05239_c0), EC 1.8.4.8
   3-phosphoadenylylsulfate + trdrd => Adenosine 3-5-bisphosphate + H+ + Sulfite + trdox  (cytosol)
   Genes: SCE_RS42500
   KEGG R02021

5. FMNH2-dependent monooxygenase (methanesulfonate) (rxn08468_c0), EC 1.14.14.34
   O2 + FMNH2 + methanesulfonate => H2O + FMN + Formaldehyde + H+ + Sulfite  (cytosol)
   Genes: SCE_RS25240